Lactobacillus plantarum strain RI-011 (Tjmoutinho/Lactobacillus): Glycerolipid metabolism
Organism: Lactiplantibacillus plantarum
3 reactions and 8 genes.
The model file names no subsystems; reactions are grouped by the subsystem or pathway that their identifiers have in BiGG, VMH, KEGG or MetaCyc, so a group may be only a fragment of its pathway.

- ATP + Glycerol <-> ADP + H+ + Glycerol-3-phosphate in the cytosol. ATP:glycerol 3-phosphotransferase (EC 2.7.1.30), encoded by 1590_._360_._peg_._1132 or 1590_._360_._peg_._1905.
- NAD + Glycerol <-> NADH + H+ + D-Glyceraldehyde in the cytosol. Glycerol:NAD+ oxidoreductase (EC 1.1.1.-, 1.1.1.1, 1.1.1.21), encoded by 1590_._360_._peg_._1031 or 1590_._360_._peg_._1091 or 1590_._360_._peg_._1974 or 1590_._360_._peg_._366 or 1590_._360_._peg_._626.
- NAD + 1,3-Propanediol <-> NADH + H+ + 3-Hydroxypropanal in the cytosol. propane-1,3-diol:NAD+ 1-oxidoreductase (EC 1.1.1.202), encoded by 1590_._360_._peg_._367 or 1590_._360_._peg_._367.

Genes: 1590_._360_._peg_._1132, 1590_._360_._peg_._1905, 1590_._360_._peg_._1031, 1590_._360_._peg_._1091, 1590_._360_._peg_._1974, 1590_._360_._peg_._366, 1590_._360_._peg_._626, 1590_._360_._peg_._367